Pathway: Degradation of aromatic compounds - Wolbachia endosymbiont of Drosophila yakuba
KEGG pathway wey01220
Organism: Wolbachia endosymbiont of Drosophila yakuba (Prokaryotes > Bacteria > Alphaproteobacteria > Wolbachia)
Genes are placed on KEGG's reference pathway by orthology. The organism may not use every step.
Class: Pathway map

Reactions
Phenol => 4-Hydroxybenzoate. 4-Hydroxybenzoate <=> Phenol + CO2 (R01238, EC 4.1.1.61). Catalysed by flavin prenyltransferase: ubiX (wYak_10100).
